A KEGG organism pathway
Organism: Burkholderia plantarii PG1 (Prokaryotes > Bacteria > Betaproteobacteria > Burkholderia)
Projected from a reference pathway through KEGG orthologs, so not all of it need apply to this organism.

## Genes
* BGL_1c26160: putative single-stranded-DNA-specificexonuclease [K07462; EC 3.1.-.-]
* BGL_1c32760: single-strand DNA-binding protein [K03111]
* recO (BGL_1c10030): DNA repair protein RecO [K03584]
* recR (BGL_1c22530): recombination protein RecR [K06187]
* recA (BGL_1c31450): protein RecA [K03553]
* pola (BGL_2c21520): DNA polymerase I [K02335; EC 2.7.7.7]
* ruvA (BGL_1c05630): holliday junction DNA helicase RuvA [K03550]
* ruvB (BGL_1c05620): holliday junction DNA helicase RuvB [K03551; EC 5.6.2.4]
* ruvC (BGL_1c05640): crossover junction endodeoxyribonuclease RuvC [K01159; EC 3.1.21.10]
* recG (BGL_1c05930): ATP-dependent DNA helicase RecG [K03655; EC 5.6.2.4]
* BGL_2c28170: putative transcriptional regulator [K03655; EC 5.6.2.4]
* recB (BGL_1c10700): exodeoxyribonuclease V, beta subunit [K03582; EC 3.1.11.5]
* recC (BGL_1c10690): exodeoxyribonuclease V, gamma subunit [K03583; EC 3.1.11.5]
* recD (BGL_1c10710): exodeoxyribonuclease V, alpha subunit [K03581; EC 3.1.11.5]
* BGL_1c28410: DNA polymerase III, alpha subunit [K02337; EC 2.7.7.7]
* dnaN (BGL_1c00020): DNA polymerase III, beta subunit [K02338; EC 2.7.7.7]
* dnaX (BGL_1c22550): DNA polymerase III subunit tau [K02343; EC 2.7.7.7]
* holA (BGL_1c05330): DNA polymerase III, delta subunit [K02340; EC 2.7.7.7]
* holB (BGL_1c23150): DNA polymerase III subunit delta [K02341; EC 2.7.7.7]
* dnaQ (BGL_1c08720): DNA polymerase III, epsilon subunit [K02342; EC 2.7.7.7]
* BGL_1c12200: DNA polymerase III, epsilon subunit [K02342; EC 2.7.7.7]
* BGL_1c29830: DNA polymerase III subunit chi [K02339; EC 2.7.7.7]
* priA (BGL_1c00770): primosomal protein N [K04066; EC 5.6.2.4]
* BGL_1c22990: putative primosomal replication protein [K02686]

The pathway described above: Homologous recombination - Burkholderia plantarii PG1
KEGG pathway bgp03440
Class: Genetic Information Processing > Replication and repair
